MGYG000309618.gff (ParkinsonLab/ChickenGIT_modeling): genome-scale metabolic model of an organism or community that the file does not name
File MGYG000309618.xml in the GitHub repository ParkinsonLab/ChickenGIT_modeling.
gapseq version: 1.4.0; Sequence DB md5sum: 954ab58 (2024-11-06, Bacteria)

The model has 636 reactions, 687 metabolites and 85 genes. Metabolites by compartment: cytosol 612, extracellular space 75.

Subsystems (reactions, genes):
- Reactions with no subsystem: 326, 11
- Exchange and demand reactions: 77, 0
- L-tryptophan degradation V (side chain pathway): 46, 3
- ethanol degradation II: 43, 3
- heterolactic fermentation: 29, 6
- aromatic biogenic amine degradation (bacteria): 24, 2
- octane oxidation: 23, 2
- hypotaurine degradation: 23, 2
- limonene degradation IV (anaerobic): 23, 2
- Bifidobacterium shunt: 21, 6
- BIFIDOSHUNT2: 21, 6
- tRNA charging: 20, 24
- pyruvate fermentation to ethanol I: 19, 2
- acetylene degradation: 19, 3
- ethanolamine utilization: 19, 3
- (S)-propane-1,2-diol degradation: 19, 3
- pyruvate fermentation to ethanol III: 18, 1
- glycolysis IV (plant cytosol): 17, 6
- ethanol degradation I: 17, 1
- L-valine degradation II: 17, 1
- pyruvate fermentation to ethanol II: 17, 1
- 3-methylbutanol biosynthesis (engineered): 17, 1
- pyruvate fermentation to isobutanol (engineered): 17, 1
- butanol and isobutanol biosynthesis (engineered): 17, 1
- glycolysis III (from glucose): 16, 5
- glycolysis I (from glucose 6-phosphate): 16, 5
- glycolysis II (from fructose 6-phosphate): 16, 5
- Calvin-Benson-Bassham cycle: 16, 4
- formaldehyde assimilation II (assimilatory RuMP Cycle): 13, 2
- pentose phosphate pathway (non-oxidative branch) II: 13, 2
- mandelate degradation I: 11, 2
- m-cresol degradation: 10, 3
- 2,5-xylenol and 3,5-xylenol degradation: 10, 3
- Entner-Doudoroff pathway III (semi-phosphorylative): 9, 2
- PEPTIDOGLYCANSYN-PWY2: 9, 7
- pentose phosphate pathway (non-oxidative branch): 9, 1
- pentose phosphate pathway (partial): 9, 1
- gluconeogenesis I: 8, 4
- 1,3-dimethylbenzene degradation to 3-methylbenzoate: 8, 3
- 1,4-dimethylbenzene degradation to 4-methylbenzoate: 8, 3
- 3-chlorotoluene degradation II: 8, 3
- toluene degradation to benzoate: 8, 3
- reductive glycine pathway of autotrophic CO2 fixation: 6, 2
- D-phenylglycine degradation: 6, 2
- ethylene glycol degradation: 6, 2
- L-asparagine biosynthesis III (tRNA-dependent): 5, 4
- UDP-N-acetylmuramoyl-pentapeptide biosynthesis II (lysine-containing): 5, 5
- UDP-N-acetylmuramoyl-pentapeptide biosynthesis I (meso-diaminopimelate containing): 5, 5
- 4-nitrotoluene degradation I: 5, 3
- p-cymene degradation to p-cumate: 5, 3
- (-)-dehydrodiconiferyl alcohol degradation: 5, 3
- pinoresinol degradation: 5, 2
- peptidoglycan maturation (meso-diaminopimelate containing): 5, 2
- (S)-lactate fermentation to propanoate, acetate and hydrogen: 4, 3
- UDP-N-acetylmuramoyl-pentapeptide biosynthesis III (meso-diaminopimelate containing): 4, 4
- 4-aminobutanoate degradation III: 4, 1
- L-lysine degradation I: 4, 3
- L-lysine degradation X: 4, 3
- sedoheptulose bisphosphate bypass: 4, 1
- 1,3-propanediol biosynthesis (engineered): 4, 1
- L-lactaldehyde degradation (anaerobic): 4, 1
- PWY-8440: 4, 1
- FUCDEGRA-NP: 4, 1
- 4-nitrophenol degradation I: 4, 2
- 4-hydroxyacetophenone degradation: 4, 2
- pyrimidine deoxyribonucleotides de novo biosynthesis II: 4, 1
- adenosine deoxyribonucleotides de novo biosynthesis II: 4, 1
- guanosine deoxyribonucleotides de novo biosynthesis II: 4, 1
- arsenate detoxification I: 3, 3
- reductive monocarboxylic acid cycle: 3, 1
- purine nucleobases degradation II (anaerobic): 3, 2
- lactate fermentation to acetate, CO2 and hydrogen (Desulfovibrionales): 3, 2
- acetate conversion to acetyl-CoA: 3, 0
- L-isoleucine biosynthesis V: 3, 0
- cis-genanyl-CoA degradation: 3, 0
- PWY-8328: 3, 0
- glutaminyl-tRNAgln biosynthesis via transamidation: 3, 1
- D-galactose degradation I (Leloir pathway): 3, 1
- mycolyl-arabinogalactan-peptidoglycan complex biosynthesis: 3, 1
- UDP-alpha-D-galactose biosynthesis: 3, 1
- ppGpp biosynthesis: 3, 2
- myo-inositol degradation I: 3, 1
- beta-alanine degradation II: 3, 1
- acrylate degradation: 3, 1
- propanoyl-CoA degradation II: 3, 1
- CMP-legionaminate biosynthesis I: 3, 2
- UDP-N-acetyl-D-glucosamine biosynthesis I: 3, 2
- putrescine degradation I: 3, 3
- putrescine degradation IV: 3, 3
- putrescine degradation V: 3, 3
- 2,4-dinitrotoluene degradation: 3, 1
- L-valine degradation I: 3, 1
- 1,4-dichlorobenzene degradation: 3, 1
- gamma-hexachlorocyclohexane degradation: 3, 1
- resorcinol degradation: 3, 1
- pentachlorophenol degradation: 3, 1
- 4-nitrophenol degradation II: 3, 1
- 4-sulfocatechol degradation: 3, 1
- 3,5-dichlorocatechol degradation: 3, 1
- 4-chlorocatechol degradation: 3, 1
- 3-chlorocatechol degradation I (ortho): 3, 1
- 4,5-dichlorocatechol degradation: 3, 1
- 3,4,6-trichlorocatechol degradation: 3, 1
- chlorosalicylate degradation: 3, 1
- 2,4,6-trichlorophenol degradation: 3, 1
- 3-chlorocatechol degradation II (ortho): 3, 1
- 2,4,5-trichlorophenoxyacetate degradation: 3, 1
- 4-aminophenol degradation: 3, 1
- gamma-resorcylate degradation II: 3, 1
- gamma-resorcylate degradation I: 3, 1
- arsenate detoxification III (mycothiol): 2, 2
- oleandomycin activation/inactivation: 2, 1
- arsenate detoxification II: 2, 2
- molybdenum cofactor biosynthesis: 2, 2
- roxarsone degradation I: 2, 2
- PI-ABC-TRANS: 2, 2
- adenosine ribonucleotides de novo biosynthesis: 2, 1
- L-methionine degradation I (to L-homocysteine): 2, 1
- S-adenosyl-L-methionine cycle II: 2, 1
- S-adenosyl-L-methionine salvage I: 2, 1
- S-adenosyl-L-methionine biosynthesis: 2, 1
- PWY-6151-GS: 2, 1
- L-lactaldehyde degradation (aerobic): 2, 1
- lactate biosynthesis (archaea): 2, 1
- L-rhamnose degradation II: 2, 1
- L-lysine fermentation to acetate and butanoate: 2, 2
- gallate degradation III (anaerobic): 2, 2
- acetate and ATP formation from acetyl-CoA I: 2, 2
- pyruvate fermentation to acetate II: 2, 2
- ammonia assimilation cycle III: 2, 0
- L-glutamine degradation I: 2, 0
- L-glutamate biosynthesis I: 2, 0
- peptidoglycan recycling I: 2, 2
- 1,2-dichloroethane degradation: 2, 2
- L-carnitine degradation III: 2, 2
- 4-hydroxyphenylacetate degradation: 2, 2
- L-threonine degradation I: 2, 2
- pyrimidine ribonucleosides salvage II: 2, 1
- pyrimidine ribonucleosides salvage III: 2, 1
- 4-hydroxymandelate degradation: 2, 1
- D-arabinose degradation I: 2, 1
- glycerol degradation III: 2, 1
- glycine betaine biosynthesis I (Gram-negative bacteria): 2, 1
- choline degradation I: 2, 1
- glycine betaine biosynthesis II (Gram-positive bacteria): 2, 1
- 4-nitrotoluene degradation II: 2, 1
- 4-chloronitrobenzene degradation: 2, 1
- 2-amino-3-carboxymuconate semialdehyde degradation to 2-hydroxypentadienoate: 2, 1
- 2-aminophenol degradation: 2, 1
- 4-toluenesulfonate degradation I: 2, 1
- 4-coumarate degradation (anaerobic): 2, 1
- vanillin and vanillate degradation I: 2, 1
- vanillin and vanillate degradation II: 2, 1
- 4-coumarate degradation (aerobic): 2, 1
- trans-caffeate degradation (aerobic): 2, 1
- bile acid 7alpha-dehydroxylation: 2, 1
- BAI-PWY: 2, 1
- L-alanine biosynthesis III: 2, 2
- molybdopterin biosynthesis: 2, 2
- thiazole component of thiamine diphosphate biosynthesis II: 2, 2
- thiazole component of thiamine diphosphate biosynthesis I: 2, 2
- [2Fe-2S] iron-sulfur cluster biosynthesis: 2, 2
- tRNA-uridine 2-thiolation and selenation (bacteria): 2, 2
- bis(guanylyl molybdopterin) cofactor sulfurylation: 2, 2
- cytidylyl molybdenum cofactor sulfurylation: 2, 2
- THIAZOLE-SYN-GS1: 2, 2
- PWY2B4Q-9: 1, 1
- pyrimidine deoxyribonucleotides de novo biosynthesis III: 1, 1
- UTP and CTP dephosphorylation II: 1, 1
- pyrimidine deoxyribonucleotides de novo biosynthesis I: 1, 1
- UTP and CTP dephosphorylation I: 1, 1
- pyrimidine deoxyribonucleotides biosynthesis from CTP: 1, 1
- poly(ribitol phosphate) wall teichoic acid biosynthesis I (B. subtilis): 1, 1
- poly(ribitol phosphate) wall teichoic acid biosynthesis II (S. aureus): 1, 1
- poly(3-O-beta-D-glucopyranosyl-N-acetylgalactosamine 1-phosphate) wall teichoic acid biosynthesis: 1, 1
- ATP biosynthesis: 1, 1
- PWY-8421: 1, 1
- PWY-8422: 1, 1
- PWY-8423: 1, 1
- poly(glycerol phosphate) wall teichoic acid biosynthesis: 1, 1
- EXC-STARCH-N27: 1, 1
- NA-F0F1ATPSYN: 1, 1
- methylglyoxal degradation VII: 1, 1
- sulfoacetaldehyde degradation I: 1, 1
- sulfolactate degradation II: 1, 1
- trans-4-hydroxy-L-proline degradation II: 1, 2
- L-arabinose degradation III: 1, 2
- D-galacturonate degradation II: 1, 2
- D-galactarate degradation II: 1, 2
- D-glucarate degradation II: 1, 2
- D-glucuronate degradation II: 1, 2
- L-lyxonate degradation: 1, 2
- D-xylose degradation V: 1, 2
- oxalate degradation IV: 1, 1
- sucrose degradation II (sucrose synthase): 1, 1
- UDP-alpha-D-glucose biosynthesis I: 1, 1
- type I lipoteichoic acid biosynthesis (S. aureus): 1, 1
- purine nucleobases degradation I (anaerobic): 1, 1
- glycine degradation (Stickland reaction): 1, 1
- glycine biosynthesis III: 1, 2
- UDP-N-acetyl-D-galactosamine biosynthesis I: 1, 1
- teichuronic acid biosynthesis (B. subtilis 168): 1, 1
- formaldehyde oxidation IV (thiol-independent): 1, 1
- 4-aminobutanoate degradation I: 1, 1
- N-methylpyrrolidone degradation: 1, 1
- TCA cycle IV (2-oxoglutarate decarboxylase): 1, 1
- nicotine degradation I (pyridine pathway): 1, 1
- 4-aminobutanoate degradation II: 1, 1
- nicotine degradation II (pyrrolidine pathway): 1, 1
- 3-hydroxypropanoate cycle: 1, 1
- glyoxylate assimilation: 1, 1
- glycerol degradation I: 1, 1
- reductive acetyl coenzyme A pathway I (homoacetogenic bacteria): 1, 1
- formate assimilation into 5,10-methylenetetrahydrofolate: 1, 1
- folate polyglutamylation: 1, 1
- folate transformations I: 1, 1
- LWP-GS: 1, 1
- methylglyoxal degradation III: 1, 1
- aminopropanol phosphate biosynthesis II: 1, 1
- L-threonine degradation III (to methylglyoxal): 1, 1
- L-threonine degradation II: 1, 1
- UDP-beta-L-arabinose biosynthesis I (from UDP-alpha-D-xylose): 1, 1
- formaldehyde assimilation I (serine pathway): 1, 1
- photorespiration II: 1, 1
- purine deoxyribonucleosides salvage: 1, 1
- pyridoxal 5'-phosphate biosynthesis I: 1, 1
- chitin derivatives degradation: 1, 1
- L-lysine degradation IV: 1, 1
- phenylethylamine degradation I: 1, 1
- L-phenylalanine degradation II (anaerobic): 1, 1
- phenylethylamine degradation II: 1, 1
- styrene degradation: 1, 1
- phenylethanol degradation: 1, 1
- TYR-DEG-4HPAC: 1, 1
- L-lysine biosynthesis III: 1, 1
- catechol degradation to 2-hydroxypentadienoate II: 1, 1
- protocatechuate degradation III (para-cleavage pathway): 1, 1
- 4-amino-3-hydroxybenzoate degradation: 1, 1
- 2,3-dihydroxybenzoate degradation: 1, 1
- naphthalene degradation (aerobic): 1, 1
- carbaryl degradation: 1, 1
- L-arginine degradation VIII (arginine oxidase pathway): 1, 1
- L-arginine degradation IX (arginine:pyruvate transaminase pathway): 1, 1
- protocatechuate degradation I (meta-cleavage pathway): 1, 1
- cyclohexanol degradation: 1, 1
- nylon-6 oligomer degradation: 1, 1
- sulfoacetaldehyde degradation II: 1, 1
- fluoroacetate and fluorothreonine biosynthesis: 1, 1
- pyruvate fermentation to butanoate: 1, 0
- reductive TCA cycle I: 1, 0
- incomplete reductive TCA cycle: 1, 0
- reductive TCA cycle II: 1, 0
- pyruvate fermentation to butanol I: 1, 0
- pyruvate fermentation to acetone: 1, 0
- pyruvate fermentation to hexanol (engineered): 1, 0
- isopropanol biosynthesis (engineered): 1, 0
- PWY-8189: 1, 0
- PWY-8275: 1, 0
- PYR-ACCOA-FROX: 1, 0
- L-selenocysteine biosynthesis I (bacteria): 1, 2
- queuosine biosynthesis: 1, 1
- queuosine biosynthesis III (queuosine salvage): 1, 1
- acyl-[acyl-carrier protein] thioesterase pathway: 1, 1
- palmitoleate biosynthesis II (plants and bacteria): 1, 1
- palmitate biosynthesis II (type II fatty acid synthase): 1, 1
- cis-vaccenate biosynthesis: 1, 1
- stearate biosynthesis II (bacteria and plants): 1, 1
- palmitate biosynthesis I (type I fatty acid synthase): 1, 1
- palmitoleate biosynthesis I (from (5Z)-dodec-5-enoate): 1, 1
- bacterial bioluminescence: 1, 1
- mycobacterial sulfolipid biosynthesis: 1, 1
- anteiso-branched-chain fatty acid biosynthesis: 1, 1
- odd iso-branched-chain fatty acid biosynthesis: 1, 1
- even iso-branched-chain fatty acid biosynthesis: 1, 1
- PWY-8279: 1, 1
- stearate biosynthesis IV: 1, 1
- tetrapyrrole biosynthesis I (from glutamate): 1, 1

Biomass reaction Bacterial Gram-positive biomass reaction: 36.5027 H2O + 41.3099 ATP + 0.131708 L-Methionine + 0.0051655 S-Adenosyl-L-methionine + 0.0051655 NAD + 0.0051655 CoA + 0.302882 L-Glutamine + 0.302882 L-Glutamate + 0.0051655 NADP + 0.0434227 UTP + 0.310489 L-Alanine + 0.475006 Glycine + 0.065235 GTP + 0.0401912 CTP + 0.0051655 Tetrahydrofolate + 0.0051655 10-Formyltetrahydrofolate + 0.0142772 dATP + 0.216819 L-Threonine + 0.0277901 dGTP + 0.37563 L-Lysine + 0.0051655 TPP + 0.00729445 Mn2+ + 0.00729445 Zn2+ + 0.00729445 Co2+ + 0.00729445 fe3 + 0.00729445 Ca2+ + 0.00729445 Cu2+ + 0.00729445 Fe2+ + 0.128855 L-Tyrosine + 0.224427 L-Arginine + 0.172124 L-Aspartate + 0.172124 L-Asparagine + 0.0660919 L-Cysteine + 0.0950963 L-Histidine + 0.313818 L-Isoleucine + 0.403208 L-Leucine + 0.204457 L-Phenylalanine + 0.186864 L-Proline + 0.25153 L-Serine + 0.063239 L-Tryptophan + 0.357086 L-Valine + 0.0051655 ACP + 0.00729445 K+ + 0.00729445 Mg + 0.0277901 dCTP + 0.0142772 TTP + 0.00729445 Sulfate + 0.00729445 Cl- + 0.0051655 GSH + 0.0051655 FAD + 0.0051655 Putrescine + 0.0051655 Spermidine + 0.0051655 5-Methyltetrahydrofolate + 0.0051655 Pyridoxal phosphate + 0.0051655 Riboflavin + 0.0051655 Heme + 0.0051655 Calomide + 0.0051655 Siroheme + 0.00868943 Phosphatidylglycerol dioctadecanoyl + 0.00868943 Stearoylcardiolipin (B. subtilis) + 0.00868943 Diisoheptadecanoylphosphatidylglycerol + 0.00868943 Isoheptadecanoylcardiolipin (B. subtilis) + 0.00868943 Dianteisoheptadecanoylphosphatidylglycerol + 0.00868943 Anteisoheptadecanoylcardiolipin (B. subtilis) + 0.00868943 phosphatidylethanolamine dioctadecanoyl + 0.00868943 Dianteisoheptadecanoylphosphatidylethanolamine + 0.00868943 Diisoheptadecanoylphosphatidylethanolamine + 0.00189232 Bactoprenyl diphosphate + 0.00189232 tcam + 0.00189232 Peptidoglycan polymer (n subunits) + 0.00189232 glycerol teichoic acid (n=45), linked, unsubstituted + 0.00189232 glycerol teichoic acid (n=45), linked, D-ala substituted + 0.00189232 glycerol teichoic acid (n=45), linked, glucose substituted + 0.00189232 Stearoyllipoteichoic acid (n=24), linked, unsubstituted + 0.00189232 Isoheptadecanoyllipoteichoic acid (n=24), linked, unsubstituted + 0.00189232 Anteisoheptadecanoyllipoteichoic acid (n=24), linked, unsubstituted + 0.00189232 Stearoyllipoteichoic acid (n=24), linked, glucose substituted + 0.00189232 Isoheptadecanoyllipoteichoic acid (n=24), linked, glucose substituted + 0.00189232 Anteisoheptadecanoyllipoteichoic acid (n=24), linked, glucose substituted + 0.00189232 Stearoyllipoteichoic acid (n=24), linked, N-acetyl-D-glucosamine + 0.00189232 Isoheptadecanoyllipoteichoic acid (n=24), linked, N-acetyl-D-glucosamine + 0.00189232 Anteisoheptadecanoyllipoteichoic acid (n=24), linked, N-acetyl-D-glucosamine + 0.00189232 Stearoyllipoteichoic acid (n=24), linked, D-alanine substituted + 0.00189232 Isoheptadecanoyllipoteichoic acid (n=24), linked, D-alanine substituted + 0.00189232 Anteisoheptadecanoyllipoteichoic acid (n=24), linked, D-alanine substituted => 41.257 ADP + 41.2497 Phosphate + 41.257 H+ + 0.285899 PPi + 0.0051655 apo-ACP + 0.0051655 Dimethylbenzimidazole + 0.0051655 Cobinamide + 0.00756929 Peptidoglycan polymer (n-1 subunits) + Biomass